Histidine metabolism in Staphylococcus condimenti
Subsystem of 70255.15 (emmamglass/ProbioticsAndWomensHealth), a genome-scale metabolic model of Staphylococcus condimenti. It holds 14 reactions and 18 genes.
The model file names no subsystems; reactions are grouped by the subsystem or pathway that their identifiers have in BiGG, VMH, KEGG or MetaCyc, so a group may be only a fragment of its pathway.
Identifiers like scv:A4G25_09705 are KEGG genes, often of other species, which seem to stand in for this genome's matching genes.

1. Imidazole acetaldehyde:NAD+ oxidoreductase, EC 1.2.1.3
   Imidazole acetaldehyde + H2O + NAD <=> 4-Imidazoleacetate + NADH + 2 H+  (cytosol)
   Genes: scv:A4G25_09705 or scv:A4G25_12615 or scv:A4G25_12040 or scv:A4G25_09700

2. 4-imidazolone-5-propanoate amidohydrolase, EC 3.5.2.7
   4-Imidazolone-5-propanoate + H2O => N-Formimino-L-glutamate  (cytosol)
   Genes: scv:A4G25_10995

3. Histidinol dehydrogenase, EC 1.1.1.23
   L-Histidinol + NAD <=> NADH + H+ + L-Histidinal  (cytosol)
   Genes: scv:A4G25_04760

4. Histidinal dehydrogenase, EC 1.1.1.23
   L-Histidinal + H2O + NAD <=> L-Histidine + NADH + 2 H+  (cytosol)
   Genes: scv:A4G25_04760

5. L-Histidine Ammonia-Lyase (Urocanate-Forming), EC 4.3.1.3
   L-Histidine => Urocanate + NH3  (cytosol)
   Genes: scv:A4G25_07860

6. 4,5-Dihydro-4-oxo-5-imidazolepropanoate hydro-lyase, EC 4.2.1.49
   4-Imidazolone-5-propanoate <=> H2O + Urocanate  (cytosol)
   Genes: scv:A4G25_10990

7. Phosphoribosyladenosine Triphosphate:Pyrophosphate Phosphoribosyltransferase, EC 2.4.2.17
   ATP + PRPP => PPi + H+ + Phosphoribosyl-ATP  (cytosol)
   Genes: pmat:BBI11_06365 or scv:A4G25_04755

8. Phosphoribosyl-Atp Pyrophosphatase, EC 3.6.1.31
   Phosphoribosyl-ATP + H2O => Phosphoribosyl-AMP + PPi + 2 H+  (cytosol)
   Genes: scv:A4G25_04790

9. 1-(5-phospho-D-ribosyl)-AMP 1,6-hydrolase, EC 3.5.4.19
   H2O + Phosphoribosyl-AMP <=> phosphoribosylformiminoaicar-phosphate  (cytosol)
   Genes: scv:A4G25_04790

10. 1-(5-Phosphoribosyl)-5-[(5-Phosphoribosylamino)Methylideneamino]Imidazole-4-Carboxamide Ketol-Isomerase, EC 5.3.1.16
   phosphoribosylformiminoaicar-phosphate <=> phosphoribulosylformimino-AICAR-phosphate  (cytosol)
   Genes: sca:SCA_0631

11. GLUTAMIDOTRANS-RXN, EC 2.4.2.-, 4.1.3.-, 4.3.2.10
   phosphoribulosylformimino-AICAR-phosphate + L-Glutamine => D-erythro-imidazol-glycerol-phosphate + AICAR + L-Glutamate + H+  (cytosol)
   Genes: scv:A4G25_04785 or scv:A4G25_04775

12. 5-Amino-2-oxopentanoate:2-oxoglutarate aminotransferase, EC 2.6.1.9
   imidazole acetol-phosphate + L-Glutamate <=> L-histidinol-phosphate + 2-Oxoglutarate  (cytosol)
   Genes: scv:A4G25_04765 or scv:A4G25_05820

13. N-Formimino-L-glutamate formiminohydrolase, EC 3.5.3.8
   Formamide + L-Glutamate => N-Formimino-L-glutamate + H2O  (cytosol)
   Genes: scv:A4G25_10975

14. D-erythro-1-(Imidazol-4-yl)glycerol 3-phosphate hydro-lyase, EC 4.2.1.19
   D-erythro-imidazol-glycerol-phosphate => H2O + imidazole acetol-phosphate  (cytosol)
   Genes: scv:A4G25_04770

Genes: scv:A4G25_04785, scv:A4G25_04775, scv:A4G25_09705, scv:A4G25_12615, scv:A4G25_12040, scv:A4G25_09700, sca:SCA_0631, scv:A4G25_04765, scv:A4G25_05820, scv:A4G25_10995, scv:A4G25_04760, scv:A4G25_04770, scv:A4G25_10975, scv:A4G25_04790, scv:A4G25_07860, pmat:BBI11_06365, scv:A4G25_04755, scv:A4G25_10990